Model Exported from COBRA Toolbox (emilpaulitz/PCM): Ubiquinone and other terpenoid-quinone biosynthesis
Organism: an organism or community that the file does not name
15 reactions and 5 genes.

1. gamma-tocopherol lyase (decyclizing), EC 5.5.1.24
   2,3-Dimethyl-5-phytylquinol <-> gamma-Tocopherol  (chloroplast)
   Genes: LOC541877

2. S-adenosyl-L-methionine:gamma-tocopherol 5-O-methyltransferase, EC 2.1.1.95
   S-Adenosylmethionine + gamma-Tocopherol -> Adenosylhomocysteine + H+, proton + alpha-Tocopherol  (chloroplast)
   Genes: LOC732837
   Note: Imported from aragem model, gpr from Uniprot

3. S-adenosyl-L-methionine:2-phytyl-1,4-naphthoquinol C-methyltransferase, EC 2.1.1.329
   S-Adenosylmethionine + Demethylphylloquinol <-> Adenosylhomocysteine + H+, proton + Phylloquinol  (chloroplast)

4. chorismate hydroxymutase, EC 5.4.4.2
   2 H+, proton + Chorismate <-> Isochorismate  (chloroplast)

5. 2-succinyl-5-enolpyruvyl-6-hydroxy-3-cyclohexene-1-carboxylate synthase, EC 2.2.1.9
   alpha-Ketoglutarate, 2-Oxoglutarate + 2 H+, proton + Isochorismate -> CO2, carbon dioxide + 2-Succinyl-5-enolpyruvyl-6-hydroxy-3-cyclohexene-1-carboxylate  (chloroplast)
   Note: Imported from aragem model, gpr from Uniprot

6. 2-succinyl-6-hydroxy-2,4-cyclohexadiene-1-carboxylate synthase, EC 4.2.99.20
   2-Succinyl-5-enolpyruvyl-6-hydroxy-3-cyclohexene-1-carboxylate -> Pyruvate + H+, proton + (1R,6R)-6-Hydroxy-2-succinylcyclohexa-2,4-diene-1-carboxylate  (chloroplast)
   Note: Imported from aragem model, gpr from Uniprot

7. O-succinylbenzoate:CoA ligase (AMP-forming), EC 6.2.1.26
   Adenosine 5-triphosphate + CoA + 3 H+, proton + 2-Succinylbenzoate -> Diphosphate, Pyrophosphate + Adenosine 5-monophosphate + 2-Succinylbenzoyl-CoA  (chloroplast)
   Note: Imported from aragem model, gpr from Uniprot

8. 4-(2-carboxyphenyl)-4-oxobutanoyl-CoA dehydratase (cyclizing), EC 4.1.3.36
   2-Succinylbenzoyl-CoA -> H2O, water + 1,4-Dihydroxy-2-naphthoyl-CoA  (chloroplast)
   Genes: lcl_NC_050098.1_prot_NP_001159194.1_5064
   Note: Evidence and GPR from Uniprot or BRENDA

9. NADPH:demethylphylloquinone oxidoreductase, EC 1.6.5.12
   NADPH + H+, proton + 2-Phytyl-1,4-naphthoquinone <-> NADP+ + Demethylphylloquinol  (chloroplast)
   Genes: LOC100282489

10. (1R,6R)-6-hydroxy-2-succinylcyclohexa-2,4-diene-1-carboxylate hydrolyase (2-succinylbenzoate-forming), EC 4.2.1.113
   (1R,6R)-6-Hydroxy-2-succinylcyclohexa-2,4-diene-1-carboxylate -> H2O, water + 2-Succinylbenzoate  (chloroplast)
   Note: Imported from aragem model, gpr from Uniprot

11. delta-tocopherol lyase (decyclizing), EC 5.5.1.24
   2-Methyl-6-phytylquinol <-> delta-Tocopherol  (chloroplast)
   Genes: LOC541877

12. S-adenosyl-L-methionine:delta-tocopherol 5-O-methyltransferase, EC 2.1.1.95
   S-Adenosylmethionine + delta-Tocopherol -> Adenosylhomocysteine + H+, proton + beta-Tocopherol  (chloroplast)
   Genes: LOC732837
   Note: Imported from aragem model, gpr from Uniprot

13. phytyl-diphosphate:2-carboxy-1,4-naphthoquinone phytyltransferase, EC 2.5.1.130
   [PR010401] Phytyl_diphosphate + 2-Carboxy-1,4-naphthoquinone -> CO2, carbon dioxide + Diphosphate, Pyrophosphate + 2-Phytyl-1,4-naphthoquinone  (chloroplast)
   Note: Evidence and GPR from Uniprot or BRENDA

14. (R)-3-(4-hydroxyphenyl)lactate:NAD+ 2-oxidoreductase, EC 1.1.1.110, 1.1.1.237
   NAD+ + (R)-3-(4-Hydroxyphenyl)lactate -> NADH + H+, proton + 3-(4-Hydroxyphenyl)pyruvate  (chloroplast)
   Genes: lcl_NC_050103.1_prot_NP_001146037.1_936
   Note: Evidence and GPR from Uniprot or BRENDA

15. (R)-3-(4-hydroxyphenyl)lactate:NADP+ 2-oxidoreductase, EC 1.1.1.237
   NADP+ + (R)-3-(4-Hydroxyphenyl)lactate -> NADPH + H+, proton + 3-(4-Hydroxyphenyl)pyruvate  (chloroplast)
   Genes: lcl_NC_050103.1_prot_NP_001146037.1_936
   Note: Evidence and GPR from Uniprot or BRENDA